Pathway: Base excision repair - Serratia sp. HRI
KEGG pathway serh03410
Organism: Serratia sp. HRI (Prokaryotes > Bacteria > Enterobacteria > Serratia)
The steps and any description are KEGG's general ones. This genome's genes are matched to them by orthology.
Only part of this genome's gene assignments is listed here.
Class: Genetic Information Processing > Replication and repair

Base excision repair (BER) is the predominant DNA damage repair pathway for the processing of small base lesions, derived from oxidation and alkylation damages. BER is normally defined as DNA repair initiated by lesion-specific DNA glycosylases and completed by either of the two sub-pathways: short-patch BER where only one nucleotide is replaced and long-patch BER where 2-13 nucleotides are replaced. Each sub-pathway of BER relies on the formation of protein complexes that assemble at the site of the DNA lesion and facilitate repair in a coordinated fashion. This process of complex formation appears to provide an increase in specificity and efficiency to the BER pathway, thereby facilitating the maintenance of genome integrity by preventing the accumulation of highly toxic repair intermediates.

Genes:
* xthA (GF111_24635): (GenBank) exodeoxyribonuclease III [K01142; EC 3.1.11.2]
* nfo (GF111_21330): (GenBank) deoxyribonuclease IV [K01151; EC 3.1.21.2]
* GF111_12710: DNA-3-methyladenine glycosylase I [K01246; EC 3.2.2.20]
* ligA (GF111_19840): (GenBank) NAD-dependent DNA ligase LigA [K01972; EC 6.5.1.2]
* polA (GF111_13130): (GenBank) DNA polymerase I [K02335; EC 2.7.7.7]
* mutY (GF111_16595): (GenBank) A/G-specific adenine glycosylase [K03575; EC 3.2.2.31]
* ung (GF111_18725): (GenBank) uracil-DNA glycosylase [K03648; EC 3.2.2.27]
* nei (GF111_06400): (GenBank) endonuclease VIII [K05522; EC 3.2.2.-, 4.2.99.18]
* recJ (GF111_17430): single-stranded-DNA-specific exonuclease [K07462; EC 3.1.-.-]
* mutM (GF111_13300): (GenBank) bifunctional DNA-formamidopyrimidine glycosylase/DNA-(apurinic or apyrimidinic site) lyase [K10563; EC 3.2.2.23, 4.2.99.18]
* nth (GF111_01070): (GenBank) endonuclease III [K10773; EC 3.2.2.-, 4.2.99.18]
* alkA (GF111_19345): (GenBank) DNA-3-methyladenine glycosylase 2 [K13529; EC 3.2.2.21]
